Pre-synaptic neuron GSMM (SchroederLabWSU/ecMMU1868-TPS): Transport, extracellular (part 12 of 37)
Organism: Mus musculus
6163 reactions and 291 genes.

- Chloride [extracellular] + Proton [extracellular] + Bicarbonate [cytoplasm] + Sodium [cytoplasm] + 1210.17 prot_Q8JZR6 [cytoplasm] => Chloride [cytoplasm] + Proton [cytoplasm] + Bicarbonate [extracellular] + Sodium [extracellular]. Bicarbonate transport (HCl/NaHCO3 exchange) (reversible), encoded by Slc4a8.
- Bicarbonate [extracellular] + Isochenodeoxycholic acid; 3beta,7alpha-Dihydroxy-5beta-cholanic acid [cytoplasm] + 30.4622 prot_Q80WK2 [cytoplasm] => Bicarbonate [cytoplasm] + Isochenodeoxycholic acid; 3beta,7alpha-Dihydroxy-5beta-cholanic acid [extracellular]. Isochenodeoxycholic acid transport via bicarbonate countertransport (reversible), encoded by Slc51b.
- Chloride [extracellular] + Proton [extracellular] + Bicarbonate [cytoplasm] + Sodium [cytoplasm] + 421.61 prot_B1AWV9 [cytoplasm] => Chloride [cytoplasm] + Proton [cytoplasm] + Bicarbonate [extracellular] + Sodium [extracellular]. Bicarbonate transport (HCl/NaHCO3 exchange) (reversible), encoded by Slc4a10.
- Bicarbonate [extracellular] + Isochenodeoxycholic acid; 3beta,7alpha-Dihydroxy-5beta-cholanic acid [cytoplasm] + 25.3042 prot_Q8R000 [cytoplasm] => Bicarbonate [cytoplasm] + Isochenodeoxycholic acid; 3beta,7alpha-Dihydroxy-5beta-cholanic acid [extracellular]. Isochenodeoxycholic acid transport via bicarbonate countertransport (reversible), encoded by Slc51a.
- 2 Bicarbonate [cytoplasm] + Oxalate [extracellular] + 182.021 prot_Q9CVN7 [cytoplasm] => 2 Bicarbonate [extracellular] + Oxalate [cytoplasm]. Oxalate transport via bicarbonate countertransport, encoded by Slc26a2.
- Bicarbonate [extracellular] + Isochenodeoxycholic acid; 3beta,7alpha,12alpha-Trihydroxy-5beta-cholanic acid [cytoplasm] + 3.6889 prot_A0A0N4SUN2 [cytoplasm] => Bicarbonate [cytoplasm] + Isochenodeoxycholic acid; 3beta,7alpha,12alpha-Trihydroxy-5beta-cholanic acid [extracellular]. Isocholic acid transport via bicarbonate countertransport (reversible), encoded by Slco1b2.
- 2 Bicarbonate [cytoplasm] + Oxalate [extracellular] + 14.1461 prot_Q3UPH6 [cytoplasm] => 2 Bicarbonate [extracellular] + Oxalate [cytoplasm]. Oxalate transport via bicarbonate countertransport, encoded by Slc26a1.
- Bicarbonate [extracellular] + Isochenodeoxycholic acid; 3beta,7alpha,12alpha-Trihydroxy-5beta-cholanic acid [cytoplasm] + 0.0292857 prot_Q8BZU3 [cytoplasm] => Bicarbonate [cytoplasm] + Isochenodeoxycholic acid; 3beta,7alpha,12alpha-Trihydroxy-5beta-cholanic acid [extracellular]. Isocholic acid transport via bicarbonate countertransport (reversible), encoded by Slco2b1.
- 2 Bicarbonate [cytoplasm] + Oxalate [extracellular] + 8.18566 prot_Q9WVC8 [cytoplasm] => 2 Bicarbonate [extracellular] + Oxalate [cytoplasm]. Oxalate transport via bicarbonate countertransport, encoded by Slc26a3.
- Bicarbonate [extracellular] + Isochenodeoxycholic acid; 3beta,7alpha,12alpha-Trihydroxy-5beta-cholanic acid [cytoplasm] + 30.4622 prot_Q80WK2 [cytoplasm] => Bicarbonate [cytoplasm] + Isochenodeoxycholic acid; 3beta,7alpha,12alpha-Trihydroxy-5beta-cholanic acid [extracellular]. Isocholic acid transport via bicarbonate countertransport (reversible), encoded by Slc51b.
- Bicarbonate [cytoplasm] + Phosphoenolpyruvate [extracellular] => Bicarbonate [extracellular] + Phosphoenolpyruvate [cytoplasm]. Transport of Phosphoenolpyruvate (reversible), no gene assigned.
- Bicarbonate [extracellular] + Isochenodeoxycholic acid; 3beta,7alpha,12alpha-Trihydroxy-5beta-cholanic acid [cytoplasm] + 25.3042 prot_Q8R000 [cytoplasm] => Bicarbonate [cytoplasm] + Isochenodeoxycholic acid; 3beta,7alpha,12alpha-Trihydroxy-5beta-cholanic acid [extracellular]. Isocholic acid transport via bicarbonate countertransport (reversible), encoded by Slc51a.
- Bicarbonate [cytoplasm] + Prostaglandin D2 [extracellular] + 29.982 prot_Q3TED0 [cytoplasm] => Bicarbonate [extracellular] + Prostaglandin D2 [cytoplasm]. Prostaglandin transport via bicarbonate countertransport, encoded by Slco2a1.
- Bicarbonate [extracellular] + Lithocholic acid 3-sulfate [cytoplasm] + 3.6889 prot_A0A0N4SUN2 [cytoplasm] => Bicarbonate [cytoplasm] + Lithocholic acid 3-sulfate [extracellular]. Lithocholic acid 3-sulfate transport via bicarbonate countertransport (reversible), encoded by Slco1b2.
- Bicarbonate [cytoplasm] + Prostaglandin E1 [extracellular] + 29.2221 prot_Q3TED0 [cytoplasm] => Bicarbonate [extracellular] + Prostaglandin E1 [cytoplasm]. Prostaglandin transport via bicarbonate countertransport, encoded by Slco2a1.
- Bicarbonate [extracellular] + Lithocholic acid 3-sulfate [cytoplasm] + 0.0292857 prot_Q8BZU3 [cytoplasm] => Bicarbonate [cytoplasm] + Lithocholic acid 3-sulfate [extracellular]. Lithocholic acid 3-sulfate transport via bicarbonate countertransport (reversible), encoded by Slco2b1.
- Bicarbonate [cytoplasm] + Prostaglandin E2 [extracellular] + 38.5194 prot_Q8K078 [cytoplasm] => Bicarbonate [extracellular] + Prostaglandin E2 [cytoplasm]. Prostaglandin transport via bicarbonate countertransport, encoded by Slco4a1.
- Bicarbonate [extracellular] + Leukotriene C4 [cytoplasm] + 0.0119495 prot_Q8BZU3 [cytoplasm] => Bicarbonate [cytoplasm] + Leukotriene C4 [extracellular]. Leukotriene C4 transport via bicarbonate countertransport (reversible), encoded by Slco2b1.
- Bicarbonate [cytoplasm] + Prostaglandin E2 [extracellular] + 13.2706 prot_Q3TED0 [cytoplasm] => Bicarbonate [extracellular] + Prostaglandin E2 [cytoplasm]. Prostaglandin transport via bicarbonate countertransport, encoded by Slco2a1.
- Bicarbonate [extracellular] + Leukotriene C4 [cytoplasm] + 0.653687 prot_A0A0N4SUN2 [cytoplasm] => Bicarbonate [cytoplasm] + Leukotriene C4 [extracellular]. Leukotriene C4 transport via bicarbonate countertransport (reversible), encoded by Slco1b2.
- Bicarbonate [cytoplasm] + Prostaglandin E2 [extracellular] + 14.1931 prot_D3YUC4 [cytoplasm] => Bicarbonate [extracellular] + Prostaglandin E2 [cytoplasm]. Prostaglandin transport via bicarbonate countertransport, encoded by Slco3a1.
- Bicarbonate [extracellular] + Phosphoenolpyruvate [cytoplasm] => Bicarbonate [cytoplasm] + Phosphoenolpyruvate [extracellular]. Transport of Phosphoenolpyruvate, no gene assigned.
- Bicarbonate [cytoplasm] + Prostaglandin E2 [extracellular] + 478.209 prot_Q99K89 [cytoplasm] => Bicarbonate [extracellular] + Prostaglandin E2 [cytoplasm]. Prostaglandin transport via bicarbonate countertransport, encoded by Slco1a5.
- Bicarbonate [extracellular] + Prostaglandin D2 [cytoplasm] + 29.982 prot_Q3TED0 [cytoplasm] => Bicarbonate [cytoplasm] + Prostaglandin D2 [extracellular]. Prostaglandin transport via bicarbonate countertransport (reversible), encoded by Slco2a1.
- Bicarbonate [cytoplasm] + Prostaglandin H2 [extracellular] => Bicarbonate [extracellular] + Prostaglandin H2 [cytoplasm]. Prostaglandin H2 transport, no gene assigned.
- Bicarbonate [extracellular] + Prostaglandin E1 [cytoplasm] + 29.2221 prot_Q3TED0 [cytoplasm] => Bicarbonate [cytoplasm] + Prostaglandin E1 [extracellular]. Prostaglandin transport via bicarbonate countertransport (reversible), encoded by Slco2a1.
- Bicarbonate [cytoplasm] + Prostaglandin I2 [extracellular] => Bicarbonate [extracellular] + Prostaglandin I2 [cytoplasm]. Prostaglandin I2 transport, no gene assigned.
- Bicarbonate [extracellular] + Prostaglandin E2 [cytoplasm] + 38.5194 prot_Q8K078 [cytoplasm] => Bicarbonate [cytoplasm] + Prostaglandin E2 [extracellular]. Prostaglandin transport via bicarbonate countertransport (reversible), encoded by Slco4a1.
- 2 Bicarbonate [cytoplasm] + 29.3678 prot_Q8R2Z3 [cytoplasm] + Sulfate [extracellular] => 2 Bicarbonate [extracellular] + Sulfate [cytoplasm]. Sulfate transport via bicarbonate countertransport, encoded by Slc26a7.
- Bicarbonate [extracellular] + Prostaglandin E2 [cytoplasm] + 13.2706 prot_Q3TED0 [cytoplasm] => Bicarbonate [cytoplasm] + Prostaglandin E2 [extracellular]. Prostaglandin transport via bicarbonate countertransport (reversible), encoded by Slco2a1.
- 2 Bicarbonate [cytoplasm] + 59.7019 prot_Q8BU91 [cytoplasm] + Sulfate [extracellular] => 2 Bicarbonate [extracellular] + Sulfate [cytoplasm]. Sulfate transport via bicarbonate countertransport, encoded by Slc26a9.
- Bicarbonate [extracellular] + Prostaglandin E2 [cytoplasm] + 14.1931 prot_D3YUC4 [cytoplasm] => Bicarbonate [cytoplasm] + Prostaglandin E2 [extracellular]. Prostaglandin transport via bicarbonate countertransport (reversible), encoded by Slco3a1.
- 2 Bicarbonate [cytoplasm] + 3485.69 prot_Q9CVN7 [cytoplasm] + Sulfate [extracellular] => 2 Bicarbonate [extracellular] + Sulfate [cytoplasm]. Sulfate transport via bicarbonate countertransport, encoded by Slc26a2.
- Bicarbonate [extracellular] + Prostaglandin E2 [cytoplasm] + 478.209 prot_Q99K89 [cytoplasm] => Bicarbonate [cytoplasm] + Prostaglandin E2 [extracellular]. Prostaglandin transport via bicarbonate countertransport (reversible), encoded by Slco1a5.
- 2 Bicarbonate [cytoplasm] + 3643.52 prot_A0A3B2W7P2 [cytoplasm] + Sulfate [extracellular] => 2 Bicarbonate [extracellular] + Sulfate [cytoplasm]. Sulfate transport via bicarbonate countertransport, encoded by Slc26a8.
- Bicarbonate [extracellular] + Prostaglandin H2 [cytoplasm] => Bicarbonate [cytoplasm] + Prostaglandin H2 [extracellular]. Prostaglandin H2 transport (reversible), no gene assigned.
- 2 Bicarbonate [cytoplasm] + 669.476 prot_Q80ZD3 [cytoplasm] + Sulfate [extracellular] => 2 Bicarbonate [extracellular] + Sulfate [cytoplasm]. Sulfate transport via bicarbonate countertransport, encoded by Slc26a11.
- Bicarbonate [extracellular] + Prostaglandin I2 [cytoplasm] => Bicarbonate [cytoplasm] + Prostaglandin I2 [extracellular]. Prostaglandin I2 transport (reversible), no gene assigned.
- 2 Bicarbonate [cytoplasm] + 219.294 prot_Q3UPH6 [cytoplasm] + Sulfate [extracellular] => 2 Bicarbonate [extracellular] + Sulfate [cytoplasm]. Sulfate transport via bicarbonate countertransport, encoded by Slc26a1.
- Bicarbonate [extracellular] + 2.88578 prot_A0A0N4SUN2 [cytoplasm] + Taurocholic acid 3-sulfate [cytoplasm] => Bicarbonate [cytoplasm] + Taurocholic acid 3-sulfate [extracellular]. Taurocholic acid 3-sulfate transport via bicarbonate countertransport (reversible), encoded by Slco1b2.
- 2 Bicarbonate [cytoplasm] + 31.9915 prot_Q9WVC8 [cytoplasm] + Sulfate [extracellular] => 2 Bicarbonate [extracellular] + Sulfate [cytoplasm]. Sulfate transport via bicarbonate countertransport, encoded by Slc26a3.
- Bicarbonate [extracellular] + 0.0292857 prot_Q8BZU3 [cytoplasm] + Taurocholic acid 3-sulfate [cytoplasm] => Bicarbonate [cytoplasm] + Taurocholic acid 3-sulfate [extracellular]. Taurocholic acid 3-sulfate transport via bicarbonate countertransport (reversible), encoded by Slco2b1.
- Bicarbonate [cytoplasm] + 2.88578 prot_A0A0N4SUN2 [cytoplasm] + Taurocholic acid 3-sulfate [extracellular] => Bicarbonate [extracellular] + Taurocholic acid 3-sulfate [cytoplasm]. Taurocholic acid 3-sulfate transport via bicarbonate countertransport, encoded by Slco1b2.
- Bicarbonate [extracellular] + 3.08305 prot_A0A0N4SUN2 [cytoplasm] + Taurochenodeoxycholic acid 3-sulfate [cytoplasm] => Bicarbonate [cytoplasm] + Taurochenodeoxycholic acid 3-sulfate [extracellular]. Taurochenodeoxycholic acid 3-sulfate transport via bicarbonate countertransport (reversible), encoded by Slco1b2.
- Bicarbonate [cytoplasm] + 0.0292857 prot_Q8BZU3 [cytoplasm] + Taurocholic acid 3-sulfate [extracellular] => Bicarbonate [extracellular] + Taurocholic acid 3-sulfate [cytoplasm]. Taurocholic acid 3-sulfate transport via bicarbonate countertransport, encoded by Slco2b1.
- Bicarbonate [extracellular] + 0.0292857 prot_Q8BZU3 [cytoplasm] + Taurochenodeoxycholic acid 3-sulfate [cytoplasm] => Bicarbonate [cytoplasm] + Taurochenodeoxycholic acid 3-sulfate [extracellular]. Taurochenodeoxycholic acid 3-sulfate transport via bicarbonate countertransport (reversible), encoded by Slco2b1.
- Bicarbonate [cytoplasm] + 3.08305 prot_A0A0N4SUN2 [cytoplasm] + Taurochenodeoxycholic acid 3-sulfate [extracellular] => Bicarbonate [extracellular] + Taurochenodeoxycholic acid 3-sulfate [cytoplasm]. Taurochenodeoxycholic acid 3-sulfate transport via bicarbonate countertransport, encoded by Slco1b2.
- Bicarbonate [extracellular] + 10.0647 prot_Q8K078 [cytoplasm] + Taurocholic acid [cytoplasm] => Bicarbonate [cytoplasm] + Taurocholic acid [extracellular]. Taurocholate transport via bicarbonate countertransport (reversible), encoded by Slco4a1.
- Bicarbonate [cytoplasm] + 0.0292857 prot_Q8BZU3 [cytoplasm] + Taurochenodeoxycholic acid 3-sulfate [extracellular] => Bicarbonate [extracellular] + Taurochenodeoxycholic acid 3-sulfate [cytoplasm]. Taurochenodeoxycholic acid 3-sulfate transport via bicarbonate countertransport, encoded by Slco2b1.
- Bicarbonate [extracellular] + 162.199 prot_Q99K89 [cytoplasm] + Taurocholic acid [cytoplasm] => Bicarbonate [cytoplasm] + Taurocholic acid [extracellular]. Taurocholate transport via bicarbonate countertransport (reversible), encoded by Slco1a5.
- Bicarbonate [cytoplasm] + 10.0647 prot_Q8K078 [cytoplasm] + Taurocholic acid [extracellular] => Bicarbonate [extracellular] + Taurocholic acid [cytoplasm]. Taurocholate transport via bicarbonate countertransport, encoded by Slco4a1.
- Bicarbonate [extracellular] + 3.1703 prot_A0A0N4SUN2 [cytoplasm] + Taurocholic acid [cytoplasm] => Bicarbonate [cytoplasm] + Taurocholic acid [extracellular]. Taurocholate transport via bicarbonate countertransport (reversible), encoded by Slco1b2.
- Bicarbonate [cytoplasm] + 162.199 prot_Q99K89 [cytoplasm] + Taurocholic acid [extracellular] => Bicarbonate [extracellular] + Taurocholic acid [cytoplasm]. Taurocholate transport via bicarbonate countertransport, encoded by Slco1a5.
- Bicarbonate [extracellular] + 0.0292857 prot_Q8BZU3 [cytoplasm] + Taurocholic acid [cytoplasm] => Bicarbonate [cytoplasm] + Taurocholic acid [extracellular]. Taurocholate transport via bicarbonate countertransport (reversible), encoded by Slco2b1.
- Bicarbonate [cytoplasm] + 3.1703 prot_A0A0N4SUN2 [cytoplasm] + Taurocholic acid [extracellular] => Bicarbonate [extracellular] + Taurocholic acid [cytoplasm]. Taurocholate transport via bicarbonate countertransport, encoded by Slco1b2.
- Bicarbonate [extracellular] + 3.6889 prot_A0A0N4SUN2 [cytoplasm] + Taurodeoxycholic acid 3-sulfate [cytoplasm] => Bicarbonate [cytoplasm] + Taurodeoxycholic acid 3-sulfate [extracellular]. Taurodeoxycholic acid 3-sulfate transport via bicarbonate countertransport (reversible), encoded by Slco1b2.
- Bicarbonate [cytoplasm] + 0.0292857 prot_Q8BZU3 [cytoplasm] + Taurocholic acid [extracellular] => Bicarbonate [extracellular] + Taurocholic acid [cytoplasm]. Taurocholate transport via bicarbonate countertransport, encoded by Slco2b1.
- Bicarbonate [extracellular] + 0.0292857 prot_Q8BZU3 [cytoplasm] + Taurodeoxycholic acid 3-sulfate [cytoplasm] => Bicarbonate [cytoplasm] + Taurodeoxycholic acid 3-sulfate [extracellular]. Taurodeoxycholic acid 3-sulfate transport via bicarbonate countertransport (reversible), encoded by Slco2b1.
- Bicarbonate [cytoplasm] + 3.6889 prot_A0A0N4SUN2 [cytoplasm] + Taurodeoxycholic acid 3-sulfate [extracellular] => Bicarbonate [extracellular] + Taurodeoxycholic acid 3-sulfate [cytoplasm]. Taurodeoxycholic acid 3-sulfate transport via bicarbonate countertransport, encoded by Slco1b2.
- Bicarbonate [extracellular] + 3.6889 prot_A0A0N4SUN2 [cytoplasm] + Taurohyocholic acid; N-(3alpha,6alpha,7alpha-Trihydroxy-5beta-cholan-24-oyl)taurine [cytoplasm] => Bicarbonate [cytoplasm] + Taurohyocholic acid; N-(3alpha,6alpha,7alpha-Trihydroxy-5beta-cholan-24-oyl)taurine [extracellular]. Taurohyocholic acid transport via bicarbonate countertransport (reversible), encoded by Slco1b2.
- Bicarbonate [cytoplasm] + 0.0292857 prot_Q8BZU3 [cytoplasm] + Taurodeoxycholic acid 3-sulfate [extracellular] => Bicarbonate [extracellular] + Taurodeoxycholic acid 3-sulfate [cytoplasm]. Taurodeoxycholic acid 3-sulfate transport via bicarbonate countertransport, encoded by Slco2b1.
- Bicarbonate [extracellular] + 0.0292857 prot_Q8BZU3 [cytoplasm] + Taurohyocholic acid; N-(3alpha,6alpha,7alpha-Trihydroxy-5beta-cholan-24-oyl)taurine [cytoplasm] => Bicarbonate [cytoplasm] + Taurohyocholic acid; N-(3alpha,6alpha,7alpha-Trihydroxy-5beta-cholan-24-oyl)taurine [extracellular]. Taurohyocholic acid transport via bicarbonate countertransport (reversible), encoded by Slco2b1.
- Bicarbonate [cytoplasm] + 3.6889 prot_A0A0N4SUN2 [cytoplasm] + Taurohyocholic acid; N-(3alpha,6alpha,7alpha-Trihydroxy-5beta-cholan-24-oyl)taurine [extracellular] => Bicarbonate [extracellular] + Taurohyocholic acid; N-(3alpha,6alpha,7alpha-Trihydroxy-5beta-cholan-24-oyl)taurine [cytoplasm]. Taurohyocholic acid transport via bicarbonate countertransport, encoded by Slco1b2.
- Bicarbonate [extracellular] + 30.4622 prot_Q80WK2 [cytoplasm] + Taurohyocholic acid; N-(3alpha,6alpha,7alpha-Trihydroxy-5beta-cholan-24-oyl)taurine [cytoplasm] => Bicarbonate [cytoplasm] + Taurohyocholic acid; N-(3alpha,6alpha,7alpha-Trihydroxy-5beta-cholan-24-oyl)taurine [extracellular]. Taurohyocholic acid transport via bicarbonate countertransport (reversible), encoded by Slc51b.
- Bicarbonate [cytoplasm] + 0.0292857 prot_Q8BZU3 [cytoplasm] + Taurohyocholic acid; N-(3alpha,6alpha,7alpha-Trihydroxy-5beta-cholan-24-oyl)taurine [extracellular] => Bicarbonate [extracellular] + Taurohyocholic acid; N-(3alpha,6alpha,7alpha-Trihydroxy-5beta-cholan-24-oyl)taurine [cytoplasm]. Taurohyocholic acid transport via bicarbonate countertransport, encoded by Slco2b1.
- Bicarbonate [extracellular] + 25.3042 prot_Q8R000 [cytoplasm] + Taurohyocholic acid; N-(3alpha,6alpha,7alpha-Trihydroxy-5beta-cholan-24-oyl)taurine [cytoplasm] => Bicarbonate [cytoplasm] + Taurohyocholic acid; N-(3alpha,6alpha,7alpha-Trihydroxy-5beta-cholan-24-oyl)taurine [extracellular]. Taurohyocholic acid transport via bicarbonate countertransport (reversible), encoded by Slc51a.
- Bicarbonate [cytoplasm] + 30.4622 prot_Q80WK2 [cytoplasm] + Taurohyocholic acid; N-(3alpha,6alpha,7alpha-Trihydroxy-5beta-cholan-24-oyl)taurine [extracellular] => Bicarbonate [extracellular] + Taurohyocholic acid; N-(3alpha,6alpha,7alpha-Trihydroxy-5beta-cholan-24-oyl)taurine [cytoplasm]. Taurohyocholic acid transport via bicarbonate countertransport, encoded by Slc51b.
- Bicarbonate [extracellular] + 82.7236 prot_A0A0N4SUZ6 [cytoplasm] + L-Thyroxine [cytoplasm] => Bicarbonate [cytoplasm] + L-Thyroxine [extracellular]. T4 transport via bicarbonate countertransport (reversible), encoded by Slco1c1.
- Bicarbonate [cytoplasm] + 25.3042 prot_Q8R000 [cytoplasm] + Taurohyocholic acid; N-(3alpha,6alpha,7alpha-Trihydroxy-5beta-cholan-24-oyl)taurine [extracellular] => Bicarbonate [extracellular] + Taurohyocholic acid; N-(3alpha,6alpha,7alpha-Trihydroxy-5beta-cholan-24-oyl)taurine [cytoplasm]. Taurohyocholic acid transport via bicarbonate countertransport, encoded by Slc51a.
- Bicarbonate [extracellular] + 1155.67 prot_Q99K89 [cytoplasm] + L-Thyroxine [cytoplasm] => Bicarbonate [cytoplasm] + L-Thyroxine [extracellular]. T4 transport via bicarbonate countertransport (reversible), encoded by Slco1a5.
- Bicarbonate [cytoplasm] + 82.7236 prot_A0A0N4SUZ6 [cytoplasm] + L-Thyroxine [extracellular] => Bicarbonate [extracellular] + L-Thyroxine [cytoplasm]. T4 transport via bicarbonate countertransport, encoded by Slco1c1.
- Bicarbonate [extracellular] + 108.307 prot_Q8K078 [cytoplasm] + L-Thyroxine [cytoplasm] => Bicarbonate [cytoplasm] + L-Thyroxine [extracellular]. T4 transport via bicarbonate countertransport (reversible), encoded by Slco4a1.
- Bicarbonate [cytoplasm] + 1155.67 prot_Q99K89 [cytoplasm] + L-Thyroxine [extracellular] => Bicarbonate [extracellular] + L-Thyroxine [cytoplasm]. T4 transport via bicarbonate countertransport, encoded by Slco1a5.
- Bicarbonate [extracellular] + 0.0292857 prot_Q8BZU3 [cytoplasm] + L-Thyroxine [cytoplasm] => Bicarbonate [cytoplasm] + L-Thyroxine [extracellular]. T4 transport via bicarbonate countertransport (reversible), encoded by Slco2b1.
- Bicarbonate [cytoplasm] + 108.307 prot_Q8K078 [cytoplasm] + L-Thyroxine [extracellular] => Bicarbonate [extracellular] + L-Thyroxine [cytoplasm]. T4 transport via bicarbonate countertransport, encoded by Slco4a1.
- Bicarbonate [extracellular] + 3.6889 prot_A0A0N4SUN2 [cytoplasm] + 3,3,5-Triiodo-L-Thyronine [cytoplasm] => Bicarbonate [cytoplasm] + 3,3,5-Triiodo-L-Thyronine [extracellular]. T3 transport via bicarbonate countertransport (reversible), encoded by Slco1b2.
- Bicarbonate [cytoplasm] + 0.0292857 prot_Q8BZU3 [cytoplasm] + L-Thyroxine [extracellular] => Bicarbonate [extracellular] + L-Thyroxine [cytoplasm]. T4 transport via bicarbonate countertransport, encoded by Slco2b1.
- Bicarbonate [extracellular] + 93.2759 prot_Q8K078 [cytoplasm] + 3,3,5-Triiodo-L-Thyronine [cytoplasm] => Bicarbonate [cytoplasm] + 3,3,5-Triiodo-L-Thyronine [extracellular]. T3 transport via bicarbonate countertransport (reversible), encoded by Slco4a1.
- Bicarbonate [cytoplasm] + 3.6889 prot_A0A0N4SUN2 [cytoplasm] + 3,3,5-Triiodo-L-Thyronine [extracellular] => Bicarbonate [extracellular] + 3,3,5-Triiodo-L-Thyronine [cytoplasm]. T3 transport via bicarbonate countertransport, encoded by Slco1b2.
- Bicarbonate [extracellular] + 0.0292857 prot_Q8BZU3 [cytoplasm] + 3,3,5-Triiodo-L-Thyronine [cytoplasm] => Bicarbonate [cytoplasm] + 3,3,5-Triiodo-L-Thyronine [extracellular]. T3 transport via bicarbonate countertransport (reversible), encoded by Slco2b1.
- Bicarbonate [cytoplasm] + 93.2759 prot_Q8K078 [cytoplasm] + 3,3,5-Triiodo-L-Thyronine [extracellular] => Bicarbonate [extracellular] + 3,3,5-Triiodo-L-Thyronine [cytoplasm]. T3 transport via bicarbonate countertransport, encoded by Slco4a1.
- Bicarbonate [extracellular] + 956.418 prot_Q99K89 [cytoplasm] + 3,3,5-Triiodo-L-Thyronine [cytoplasm] => Bicarbonate [cytoplasm] + 3,3,5-Triiodo-L-Thyronine [extracellular]. T3 transport via bicarbonate countertransport (reversible), encoded by Slco1a5.
- Bicarbonate [cytoplasm] + 0.0292857 prot_Q8BZU3 [cytoplasm] + 3,3,5-Triiodo-L-Thyronine [extracellular] => Bicarbonate [extracellular] + 3,3,5-Triiodo-L-Thyronine [cytoplasm]. T3 transport via bicarbonate countertransport, encoded by Slco2b1.
- Bicarbonate [extracellular] + 69.4131 prot_A0A0N4SUZ6 [cytoplasm] + 3,3,5-Triiodo-L-Thyronine [cytoplasm] => Bicarbonate [cytoplasm] + 3,3,5-Triiodo-L-Thyronine [extracellular]. T3 transport via bicarbonate countertransport (reversible), encoded by Slco1c1.
- Bicarbonate [cytoplasm] + 956.418 prot_Q99K89 [cytoplasm] + 3,3,5-Triiodo-L-Thyronine [extracellular] => Bicarbonate [extracellular] + 3,3,5-Triiodo-L-Thyronine [cytoplasm]. T3 transport via bicarbonate countertransport, encoded by Slco1a5.
- Bicarbonate [extracellular] + 3.6889 prot_A0A0N4SUN2 [cytoplasm] + Tauroursodeoxycholic acid 3-sulfate [cytoplasm] => Bicarbonate [cytoplasm] + Tauroursodeoxycholic acid 3-sulfate [extracellular]. Tauroursodeoxycholic acid 3-sulfate transport via bicarbonate countertransport (reversible), encoded by Slco1b2.
- Bicarbonate [cytoplasm] + 69.4131 prot_A0A0N4SUZ6 [cytoplasm] + 3,3,5-Triiodo-L-Thyronine [extracellular] => Bicarbonate [extracellular] + 3,3,5-Triiodo-L-Thyronine [cytoplasm]. T3 transport via bicarbonate countertransport, encoded by Slco1c1.
- Bicarbonate [extracellular] + 0.0292857 prot_Q8BZU3 [cytoplasm] + Tauroursodeoxycholic acid 3-sulfate [cytoplasm] => Bicarbonate [cytoplasm] + Tauroursodeoxycholic acid 3-sulfate [extracellular]. Tauroursodeoxycholic acid 3-sulfate transport via bicarbonate countertransport (reversible), encoded by Slco2b1.
- Bicarbonate [cytoplasm] + 3.6889 prot_A0A0N4SUN2 [cytoplasm] + Tauroursodeoxycholic acid 3-sulfate [extracellular] => Bicarbonate [extracellular] + Tauroursodeoxycholic acid 3-sulfate [cytoplasm]. Tauroursodeoxycholic acid 3-sulfate transport via bicarbonate countertransport, encoded by Slco1b2.
- Bicarbonate [extracellular] + 3.6889 prot_A0A0N4SUN2 [cytoplasm] + Ursocholic acid; 3alpha,7beta,12alpha-Trihydroxy-5beta-cholan-24-oic acid; 3alpha,7beta,12alpha-Trihydroxy-5beta-cholanic acid; 7beta-Hydroxyisocholic acid; 7-Epicholic acid [cytoplasm] => Bicarbonate [cytoplasm] + Ursocholic acid; 3alpha,7beta,12alpha-Trihydroxy-5beta-cholan-24-oic acid; 3alpha,7beta,12alpha-Trihydroxy-5beta-cholanic acid; 7beta-Hydroxyisocholic acid; 7-Epicholic acid [extracellular]. Ursocholic acid transport via bicarbonate countertransport (reversible), encoded by Slco1b2.
- Bicarbonate [cytoplasm] + 0.0292857 prot_Q8BZU3 [cytoplasm] + Tauroursodeoxycholic acid 3-sulfate [extracellular] => Bicarbonate [extracellular] + Tauroursodeoxycholic acid 3-sulfate [cytoplasm]. Tauroursodeoxycholic acid 3-sulfate transport via bicarbonate countertransport, encoded by Slco2b1.
- Bicarbonate [extracellular] + 0.0292857 prot_Q8BZU3 [cytoplasm] + Ursocholic acid; 3alpha,7beta,12alpha-Trihydroxy-5beta-cholan-24-oic acid; 3alpha,7beta,12alpha-Trihydroxy-5beta-cholanic acid; 7beta-Hydroxyisocholic acid; 7-Epicholic acid [cytoplasm] => Bicarbonate [cytoplasm] + Ursocholic acid; 3alpha,7beta,12alpha-Trihydroxy-5beta-cholan-24-oic acid; 3alpha,7beta,12alpha-Trihydroxy-5beta-cholanic acid; 7beta-Hydroxyisocholic acid; 7-Epicholic acid [extracellular]. Ursocholic acid transport via bicarbonate countertransport (reversible), encoded by Slco2b1.
- Bicarbonate [cytoplasm] + 3.6889 prot_A0A0N4SUN2 [cytoplasm] + Ursocholic acid; 3alpha,7beta,12alpha-Trihydroxy-5beta-cholan-24-oic acid; 3alpha,7beta,12alpha-Trihydroxy-5beta-cholanic acid; 7beta-Hydroxyisocholic acid; 7-Epicholic acid [extracellular] => Bicarbonate [extracellular] + Ursocholic acid; 3alpha,7beta,12alpha-Trihydroxy-5beta-cholan-24-oic acid; 3alpha,7beta,12alpha-Trihydroxy-5beta-cholanic acid; 7beta-Hydroxyisocholic acid; 7-Epicholic acid [cytoplasm]. Ursocholic acid transport via bicarbonate countertransport, encoded by Slco1b2.
- Bicarbonate [extracellular] + 30.4622 prot_Q80WK2 [cytoplasm] + Ursocholic acid; 3alpha,7beta,12alpha-Trihydroxy-5beta-cholan-24-oic acid; 3alpha,7beta,12alpha-Trihydroxy-5beta-cholanic acid; 7beta-Hydroxyisocholic acid; 7-Epicholic acid [cytoplasm] => Bicarbonate [cytoplasm] + Ursocholic acid; 3alpha,7beta,12alpha-Trihydroxy-5beta-cholan-24-oic acid; 3alpha,7beta,12alpha-Trihydroxy-5beta-cholanic acid; 7beta-Hydroxyisocholic acid; 7-Epicholic acid [extracellular]. Ursocholic acid transport via bicarbonate countertransport (reversible), encoded by Slc51b.
- Bicarbonate [cytoplasm] + 0.0292857 prot_Q8BZU3 [cytoplasm] + Ursocholic acid; 3alpha,7beta,12alpha-Trihydroxy-5beta-cholan-24-oic acid; 3alpha,7beta,12alpha-Trihydroxy-5beta-cholanic acid; 7beta-Hydroxyisocholic acid; 7-Epicholic acid [extracellular] => Bicarbonate [extracellular] + Ursocholic acid; 3alpha,7beta,12alpha-Trihydroxy-5beta-cholan-24-oic acid; 3alpha,7beta,12alpha-Trihydroxy-5beta-cholanic acid; 7beta-Hydroxyisocholic acid; 7-Epicholic acid [cytoplasm]. Ursocholic acid transport via bicarbonate countertransport, encoded by Slco2b1.
- Bicarbonate [extracellular] + 25.3042 prot_Q8R000 [cytoplasm] + Ursocholic acid; 3alpha,7beta,12alpha-Trihydroxy-5beta-cholan-24-oic acid; 3alpha,7beta,12alpha-Trihydroxy-5beta-cholanic acid; 7beta-Hydroxyisocholic acid; 7-Epicholic acid [cytoplasm] => Bicarbonate [cytoplasm] + Ursocholic acid; 3alpha,7beta,12alpha-Trihydroxy-5beta-cholan-24-oic acid; 3alpha,7beta,12alpha-Trihydroxy-5beta-cholanic acid; 7beta-Hydroxyisocholic acid; 7-Epicholic acid [extracellular]. Ursocholic acid transport via bicarbonate countertransport (reversible), encoded by Slc51a.
- Bicarbonate [cytoplasm] + 30.4622 prot_Q80WK2 [cytoplasm] + Ursocholic acid; 3alpha,7beta,12alpha-Trihydroxy-5beta-cholan-24-oic acid; 3alpha,7beta,12alpha-Trihydroxy-5beta-cholanic acid; 7beta-Hydroxyisocholic acid; 7-Epicholic acid [extracellular] => Bicarbonate [extracellular] + Ursocholic acid; 3alpha,7beta,12alpha-Trihydroxy-5beta-cholan-24-oic acid; 3alpha,7beta,12alpha-Trihydroxy-5beta-cholanic acid; 7beta-Hydroxyisocholic acid; 7-Epicholic acid [cytoplasm]. Ursocholic acid transport via bicarbonate countertransport, encoded by Slc51b.
- Bicarbonate [extracellular] + 3.6889 prot_A0A0N4SUN2 [cytoplasm] + Ursodeoxycholic acid 3-sulfate [cytoplasm] => Bicarbonate [cytoplasm] + Ursodeoxycholic acid 3-sulfate [extracellular]. Ursodeoxycholic acid 3-sulfate transport via bicarbonate countertransport (reversible), encoded by Slco1b2.
- Bicarbonate [cytoplasm] + 25.3042 prot_Q8R000 [cytoplasm] + Ursocholic acid; 3alpha,7beta,12alpha-Trihydroxy-5beta-cholan-24-oic acid; 3alpha,7beta,12alpha-Trihydroxy-5beta-cholanic acid; 7beta-Hydroxyisocholic acid; 7-Epicholic acid [extracellular] => Bicarbonate [extracellular] + Ursocholic acid; 3alpha,7beta,12alpha-Trihydroxy-5beta-cholan-24-oic acid; 3alpha,7beta,12alpha-Trihydroxy-5beta-cholanic acid; 7beta-Hydroxyisocholic acid; 7-Epicholic acid [cytoplasm]. Ursocholic acid transport via bicarbonate countertransport, encoded by Slc51a.
- Bicarbonate [extracellular] + 0.0292857 prot_Q8BZU3 [cytoplasm] + Ursodeoxycholic acid 3-sulfate [cytoplasm] => Bicarbonate [cytoplasm] + Ursodeoxycholic acid 3-sulfate [extracellular]. Ursodeoxycholic acid 3-sulfate transport via bicarbonate countertransport (reversible), encoded by Slco2b1.
- Bicarbonate [cytoplasm] + 3.6889 prot_A0A0N4SUN2 [cytoplasm] + Ursodeoxycholic acid 3-sulfate [extracellular] => Bicarbonate [extracellular] + Ursodeoxycholic acid 3-sulfate [cytoplasm]. Ursodeoxycholic acid 3-sulfate transport via bicarbonate countertransport, encoded by Slco1b2.
- 3,3',5'-Triiodothyronine [cytoplasm] + Reduced Glutathione [extracellular] + Bicarbonate [extracellular] + 4.25662 prot_Q99K89 [cytoplasm] => 3,3',5'-Triiodothyronine [extracellular] + Reduced Glutathione [cytoplasm] + Bicarbonate [cytoplasm]. Resistance-Nodulation-Cell Division (RND) TCDB:2.A.60.1.14 (reversible), encoded by Slco1a5.
- 3,3',5'-Triiodothyronine [extracellular] + Reduced Glutathione [cytoplasm] + Bicarbonate [cytoplasm] + 4.25662 prot_Q99K89 [cytoplasm] => 3,3',5'-Triiodothyronine [cytoplasm] + Reduced Glutathione [extracellular] + Bicarbonate [extracellular]. Resistance-Nodulation-Cell Division (RND) TCDB:2.A.60.1.14, encoded by Slco1a5.
- 3,3',5'-Triiodothyronine [cytoplasm] + 27.0349 prot_Q76M72 [cytoplasm] => 3,3',5'-Triiodothyronine [extracellular]. Organic anion transporter 5 Utilized transport (reversible), encoded by Slc22a27.
- 3,3',5'-Triiodothyronine [extracellular] + Glutathionyl-Leuc4 [cytoplasm] + Bicarbonate [cytoplasm] + 956.418 prot_Q99K89 [cytoplasm] => 3,3',5'-Triiodothyronine [cytoplasm] + Glutathionyl-Leuc4 [extracellular] + Bicarbonate [extracellular]. Resistance-Nodulation-Cell Division (RND) TCDB:2.A.60.1.14, encoded by Slco1a5.
- 3,3',5'-Triiodothyronine [cytoplasm] + 81.243 prot_Q8VCA0 [cytoplasm] => 3,3',5'-Triiodothyronine [extracellular]. Organic anion transporter 5 Utilized transport (reversible), encoded by Slc22a19.
- 3,3',5'-Triiodothyronine [extracellular] + 1-(S-Glutathionyl)-2,4-Dinitrobenzene [cytoplasm] + Bicarbonate [cytoplasm] + 0.567566 prot_Q99K89 [cytoplasm] => 3,3',5'-Triiodothyronine [cytoplasm] + 1-(S-Glutathionyl)-2,4-Dinitrobenzene [extracellular] + Bicarbonate [extracellular]. Resistance-Nodulation-Cell Division (RND) TCDB:2.A.60.1.14, encoded by Slco1a5.
- 3,3',5'-Triiodothyronine [cytoplasm] + 31.0101 prot_Q8VDE6 [cytoplasm] => 3,3',5'-Triiodothyronine [extracellular]. Organic anion transporter 5 Utilized transport (reversible), encoded by Slc22a26.
- 3,3',5'-Triiodothyronine [extracellular] + S-Glutathionyl-Ethacrynic-Acid [cytoplasm] + Bicarbonate [cytoplasm] + 956.418 prot_Q99K89 [cytoplasm] => 3,3',5'-Triiodothyronine [cytoplasm] + S-Glutathionyl-Ethacrynic-Acid [extracellular] + Bicarbonate [extracellular]. Resistance-Nodulation-Cell Division (RND) TCDB:2.A.60.1.14, encoded by Slco1a5.
- 3,3',5'-Triiodothyronine [cytoplasm] + 30.1951 prot_A0JNU1 [cytoplasm] => 3,3',5'-Triiodothyronine [extracellular]. Organic anion transporter 5 Utilized transport (reversible), encoded by Slc22a29.
- 3,3',5'-Triiodothyronine [extracellular] + 27.0349 prot_Q76M72 [cytoplasm] => 3,3',5'-Triiodothyronine [cytoplasm]. Organic anion transporter 5 Utilized transport, encoded by Slc22a27.
- 3,3',5'-Triiodothyronine [cytoplasm] + 25.9987 prot_Q810T7 [cytoplasm] => 3,3',5'-Triiodothyronine [extracellular]. Organic anion transporter 5 Utilized transport (reversible), encoded by Slc22a30.
- 3,3',5'-Triiodothyronine [extracellular] + 81.243 prot_Q8VCA0 [cytoplasm] => 3,3',5'-Triiodothyronine [cytoplasm]. Organic anion transporter 5 Utilized transport, encoded by Slc22a19.
- 3,3',5'-Triiodothyronine [cytoplasm] + 11.7256 prot_Q8BWE8 [cytoplasm] => 3,3',5'-Triiodothyronine [extracellular]. Organic anion transporter 5 Utilized transport (reversible), encoded by Slc22a28.
- 3,3',5'-Triiodothyronine [extracellular] + 31.0101 prot_Q8VDE6 [cytoplasm] => 3,3',5'-Triiodothyronine [cytoplasm]. Organic anion transporter 5 Utilized transport, encoded by Slc22a26.
- 3,3',5'-Triiodothyronine [extracellular] + 30.1951 prot_A0JNU1 [cytoplasm] => 3,3',5'-Triiodothyronine [cytoplasm]. Organic anion transporter 5 Utilized transport, encoded by Slc22a29.
- 3,3',5'-Triiodothyronine [extracellular] + 25.9987 prot_Q810T7 [cytoplasm] => 3,3',5'-Triiodothyronine [cytoplasm]. Organic anion transporter 5 Utilized transport, encoded by Slc22a30.
- 3,3',5'-Triiodothyronine [extracellular] + 11.7256 prot_Q8BWE8 [cytoplasm] => 3,3',5'-Triiodothyronine [cytoplasm]. Organic anion transporter 5 Utilized transport, encoded by Slc22a28.
- Reduced Glutathione [extracellular] + Bicarbonate [extracellular] + Prostaglandin E2 [cytoplasm] + 4.25662 prot_Q99K89 [cytoplasm] => Reduced Glutathione [cytoplasm] + Bicarbonate [cytoplasm] + Prostaglandin E2 [extracellular]. Resistance-Nodulation-Cell Division (RND) TCDB:2.A.60.1.14 (reversible), encoded by Slco1a5.
- Tauroursodeoxycholate [extracellular] + Reduced Glutathione [cytoplasm] + Bicarbonate [cytoplasm] + 4.25662 prot_Q99K89 [cytoplasm] => Tauroursodeoxycholate [cytoplasm] + Reduced Glutathione [extracellular] + Bicarbonate [extracellular]. Resistance-Nodulation-Cell Division (RND) TCDB:2.A.60.1.14, encoded by Slco1a5.
- Reduced Glutathione [extracellular] + Bicarbonate [extracellular] + Leukotriene C4 [cytoplasm] + 0.0119495 prot_Q8BZU3 [cytoplasm] => Reduced Glutathione [cytoplasm] + Bicarbonate [cytoplasm] + Leukotriene C4 [extracellular]. Resistance-Nodulation-Cell Division (RND) TCDB:2.A.60.1.5 (reversible), encoded by Slco2b1.
- Glycoursodeoxycholate [extracellular] + Reduced Glutathione [cytoplasm] + Bicarbonate [cytoplasm] + 4.25662 prot_Q99K89 [cytoplasm] => Glycoursodeoxycholate [cytoplasm] + Reduced Glutathione [extracellular] + Bicarbonate [extracellular]. Resistance-Nodulation-Cell Division (RND) TCDB:2.A.60.1.14, encoded by Slco1a5.
- Bis(Beta-Glucosyluronate)Bilirubin [cytoplasm] + Reduced Glutathione [extracellular] + Bicarbonate [extracellular] + 0.0224124 prot_Q8BZU3 [cytoplasm] => Bis(Beta-Glucosyluronate)Bilirubin [extracellular] + Reduced Glutathione [cytoplasm] + Bicarbonate [cytoplasm]. Resistance-Nodulation-Cell Division (RND) TCDB:2.A.60.1.5 (reversible), encoded by Slco2b1.
- 1-(S-Glutathionyl)-2,4-Dinitrobenzene [cytoplasm] + Bis(Beta-Glucosyluronate)Bilirubin [extracellular] + Bicarbonate [cytoplasm] + 0.0090418 prot_Q8BZU3 [cytoplasm] => 1-(S-Glutathionyl)-2,4-Dinitrobenzene [extracellular] + Bis(Beta-Glucosyluronate)Bilirubin [cytoplasm] + Bicarbonate [extracellular]. Resistance-Nodulation-Cell Division (RND) TCDB:2.A.60.1.5, encoded by Slco2b1.
- Adenosine Triphosphate [cytoplasm] + Bis(Beta-Glucosyluronate)Bilirubin [cytoplasm] + Water [cytoplasm] + 0.227368 prot_Q9JL42 [cytoplasm] => Adenosine Diphosphate [cytoplasm] + Bis(Beta-Glucosyluronate)Bilirubin [extracellular] + Proton [cytoplasm] + Orthophosphate [cytoplasm]. Bilirubin beta-diglucuronide transport MDR, encoded by Abcc2.
- S-Glutathionyl-Ethacrynic-Acid [cytoplasm] + Bis(Beta-Glucosyluronate)Bilirubin [extracellular] + Bicarbonate [cytoplasm] + 0.0224124 prot_Q8BZU3 [cytoplasm] => S-Glutathionyl-Ethacrynic-Acid [extracellular] + Bis(Beta-Glucosyluronate)Bilirubin [cytoplasm] + Bicarbonate [extracellular]. Resistance-Nodulation-Cell Division (RND) TCDB:2.A.60.1.5, encoded by Slco2b1.
- Adenosine Triphosphate [cytoplasm] + Bis(Beta-Glucosyluronate)Bilirubin [cytoplasm] + Water [cytoplasm] + 0.161367 prot_Q9CVX4 [cytoplasm] => Adenosine Diphosphate [cytoplasm] + Bis(Beta-Glucosyluronate)Bilirubin [extracellular] + Proton [cytoplasm] + Orthophosphate [cytoplasm]. Bilirubin beta-diglucuronide transport MDR, encoded by Abcc3.
- Bis(Beta-Glucosyluronate)Bilirubin [extracellular] + 1.21652 prot_Q76M72 [cytoplasm] => Bis(Beta-Glucosyluronate)Bilirubin [cytoplasm]. Organic anion transporter 5 Utilized transport, encoded by Slc22a27.
- Bis(Beta-Glucosyluronate)Bilirubin [cytoplasm] + 1.21652 prot_Q76M72 [cytoplasm] => Bis(Beta-Glucosyluronate)Bilirubin [extracellular]. Organic anion transporter 5 Utilized transport (reversible), encoded by Slc22a27.
- Bis(Beta-Glucosyluronate)Bilirubin [extracellular] + 2.15567 prot_Q8VCA0 [cytoplasm] => Bis(Beta-Glucosyluronate)Bilirubin [cytoplasm]. Organic anion transporter 5 Utilized transport, encoded by Slc22a19.